# De Novo Triacylglycerol Biosynthesis TG(i-20:0/21:0/8:0) (PW165600)

Organism: Bos taurus
Category: Metabolic
Propagated by homology from PW041043

## Summary
A triglyceride (TG, triacylglycerol, TAG, or triacylglyceride) is an ester derived from glycerol and three fatty acids. Triglycerides are the main constituents of body fat in humans and other animals, as well as vegetable fat. They are also present in the blood to enable the bidirectional transference of adipose fat and blood glucose from the liver, and are a major component of human skin oils. (Wikipedia) De novo biosynthesis of triglycerides is also known as the phosphatidic acid pathway, and it is mainly associated with the liver and adipose tissue. All membrane-localized enzymes are coloured dark green in the image. First, dihydroxyacetone phosphate (or glycerone phosphate) from glycolysis is used by the cytosolic enzyme glycerol-3-phosphate dehydrogenase [NAD(+)] to synthesize sn-glycerol 3-phosphate. Second, the mitochondrial outer membrane enzyme glycerol-3-phosphate acyltransferase esterifies an acyl-group to the sn-1 position of sn-glycerol 3-phosphate to form 1-acyl-sn-glycerol 3-phosphate (lysophosphatidic acid or LPA). The next three steps are localized to the endoplasmic reticulum membrane. The enzyme 1-acyl-sn-glycerol-3-phosphate acyltransferase converts LPA into phosphatidic acid (1,2-diacyl-sn-glycerol 3-phosphate) by esterifying an acyl-group to the sn-2 position of the glycerol backbone. Next, magnesium-dependent phosphatidate phosphatase catalyzes the conversion of phosphatidic acid into diacylglycerol. Last, the enzyme diacylglycerol O-acyltransferase synthesizes triacylglycerol from diacylglycerol and a fatty acyl-CoA.

## Reactions among these elements
1. Dihydroxyacetone phosphate + NADH => Glycerol 3-phosphate + NAD; catalyst: Glycerol-3-phosphate dehydrogenase [NAD(+)], cytoplasmic (GPD1)
2. Isoeicosanoyl-CoA + Glycerol 3-phosphate => Coenzyme A + LysoPA(i-20:0/0:0); catalyst: Glycerol-3-phosphate acyltransferase (GNPAT)
3. LysoPA(i-20:0/0:0) + Heneicosanoyl-CoA => Coenzyme A + PA(i-20:0/21:0); catalyst: 1-Acyl-sn-glycerol-3-phosphate acyltransferase
4. PA(i-20:0/21:0) + Water => DG(i-20:0/21:0/0:0) + Phosphate; catalyst: Phosphatidate phosphatase
5. DG(i-20:0/21:0/0:0) + Octanoyl-CoA => TG(i-20:0/21:0/8:0) + Coenzyme A; catalyst: Diacylglycerol O-acyltransferase

## Proteins
Glycerol-3-phosphate dehydrogenase [NAD(+)], cytoplasmic (GPD1, Q5EA88)

## Metabolites
Coenzyme A; DG(i-20:0/21:0/0:0); Dihydroxyacetone phosphate; Glycerol 3-phosphate; Heneicosanoyl-CoA; Hydrogen Ion; Isoeicosanoyl-CoA; LysoPA(i-20:0/0:0); NAD; NADH; Octanoyl-CoA; PA(i-20:0/21:0); Phosphate; TG(i-20:0/21:0/8:0); Water